Porphyrin and chlorophyll metabolism in Micavibrio aeruginosavorus ARL-13
Subsystem of KBase model GCF_000226315.1, a genome-scale metabolic model of Micavibrio aeruginosavorus ARL-13. It holds 21 reactions and 10 genes.
The model file names no subsystems; reactions are grouped by the subsystem or pathway that their identifiers have in BiGG, VMH, KEGG or MetaCyc, so a group may be only a fragment of its pathway.

1. Uroporphyrinogen I carboxy-lyase (rxn03384_c0), EC 4.1.1.37
   4 H+ + UroporphyrinogenI <=> 4 CO2 + CoproporphyrinogenI  (cytosol)
   Genes: MICA_RS00005

2. L-Glutamate:tRNA(Glu) ligase (AMP-forming) (rxn06937_c0), EC 6.1.1.17, 6.1.1.24
   ATP + L-Glutamate + tRNA-Glu => PPi + AMP + H+ + L-Glutamyl-tRNA-Glu  (cytosol)
   Genes: MICA_RS06235

3. hydrogenobyrinic-acid-a,c-diamide:cobalt cobalt-ligase (ADP-forming) (rxn10476_c0), EC 6.6.1.2
   H2O + ATP + Co2+ + Hydrogenobyrinate diamide <=> ADP + Phosphate + 2 H+ + Cob(II)yrinate diamide  (cytosol)
   Genes: MICA_RS06945 or MICA_RS06950

4. Fe(II):oxygen oxidoreductase (rxn00056_c0), EC 1.16.3.1
   O2 + 4 H+ + 4 Fe2+ <=> 2 H2O + 4 fe3  (cytosol)
   Genes: MICA_RS01875

5. ATP:cobinamide Cobeta-adenosyltransferase (rxn05029_c0), EC 2.5.1.17
   ATP + H+ + Cobinamide => Triphosphate + Adenosyl cobinamide  (cytosol)

6. Adenosyl cobinamide kinase (rxn03536_c0), EC 2.7.1.156
   ATP + Adenosyl cobinamide => ADP + H+ + Adenosyl cobinamide phosphate  (cytosol)

7. Adenosyl cobinamide phosphate guanyltransferase (rxn03537_c0), EC 2.7.7.62
   GTP + Adenosyl cobinamide phosphate => PPi + H+ + Adenosylcobinamide-GDP  (cytosol)

8. Adenosylcobalamin 5'-phosphate synthase (rxn03538_c0), EC 2.7.8.26
   alpha-Ribazole + Adenosylcobinamide-GDP => H+ + GMP + Calomide  (cytosol)

9. Nicotinate-nucleotide:dimethylbenzimidazole phospho-D-ribosyltransferase (rxn02897_c0), EC 2.4.2.21
   Nicotinate ribonucleotide + Dimethylbenzimidazole => H+ + Niacin + alpha-Ribazole 5'-phosphate  (cytosol)

10. alpha-ribazole 5-phosphate phosphatase (rxn03150_c0), EC 3.1.3.73
   H2O + alpha-Ribazole 5'-phosphate => Phosphate + alpha-Ribazole  (cytosol)

11. 5-aminolevulinate hydro-lyase (adding 5-aminolevulinate and cyclizing; porphobilinogen-forming) (rxn00029_c0), EC 4.2.1.24
   2 5-Aminolevulinate => 2 H2O + H+ + Porphobilinogen  (cytosol)

12. porphobilinogen:(4-[2-carboxyethyl]-3-[carboxymethyl]pyrrol-2-yl)methyltransferase (hydrolysing) (rxn00060_c0), EC 2.5.1.61, 4.3.1.8
   H2O + 4 Porphobilinogen => 4 NH3 + Hydroxymethylbilane  (cytosol)
   Genes: MICA_RS01995

13. Hydroxymethylbilane hydro-lyase(cyclizing) (rxn02264_c0), EC 4.2.1.75
   Hydroxymethylbilane <=> H2O + UroporphyrinogenIII  (cytosol)
   Genes: MICA_RS02000

14. Uroporphyrinogen-III carboxy-lyase (rxn02288_c0), EC 4.1.1.37
   4 H+ + UroporphyrinogenIII <=> 4 CO2 + CoproporphyrinogenIII  (cytosol)
   Genes: MICA_RS00005

15. Coproporphyrinogen:oxygen oxidoreductase(decarboxylating) (rxn02303_c0), EC 1.3.3.3
   O2 + 2 H+ + CoproporphyrinogenIII <=> 2 H2O + 2 CO2 + ProtoporphyrinogenIX  (cytosol)
   Genes: MICA_RS07930

16. Protoporphyrinogen-IX:oxygen oxidoreductase (rxn02304_c0), EC 1.3.3.4
   3 O2 + 2 ProtoporphyrinogenIX => 6 H2O + 2 Protoporphyrin  (cytosol)

17. protoheme ferro-lyase (protoporphyrin-forming) (rxn00224_c0), EC 4.99.1.1
   Protoporphyrin + Fe2+ <=> Heme + 2 H+  (cytosol)
   Genes: MICA_RS00010

18. protoheme IX farnesyltransferase (rxn08707_c0), EC 2.5.1.-
   H2O + Heme + Farnesyldiphosphate <=> PPi + H+ + hemeO  (cytosol)
   Genes: MICA_RS01145

19. S-Adenosyl-L-methionine:uroporphyrin-III C-methyltransferase (rxn02287_c0), EC 2.1.1.107
   2 S-Adenosyl-L-methionine + UroporphyrinogenIII => 2 S-Adenosyl-homocysteine + H+ + Precorrin 2  (cytosol)

20. S-Adenosyl-L-methionine:uroporphyrin-III C-methyltransferase (rxn02774_c0), EC 1.3.1.76
   NAD + Precorrin 2 => NADH + 2 H+ + Sirohydrochlorin  (cytosol)

21. S-Adenosyl-L-methionine:uroporphyrin-III C-methyltransferase (rxn02056_c0), EC 4.99.1.4
   Sirohydrochlorin + Fe2+ => 2 H+ + Siroheme  (cytosol)